Vitamin B12 and protoheme metabolism in an organism or community that the file does not name
Subsystem of SRR9222249.asm1 (Gibbons-Lab/2021_microbiome_course_data), a genome-scale metabolic model of an organism or community that the file does not name. It holds 3 reactions and 2 genes.
The model file names no subsystems; reactions are grouped by the subsystem or pathway that their identifiers have in BiGG, VMH, KEGG or MetaCyc, so a group may be only a fragment of its pathway.

- Adenosyl cobinamide + GTP <-> Adenosyl cobinamide phosphate + GDP + H+ in the cytosol. GDOCBIK, encoded by k141_67_102.
- S-Adenosyl-L-methionine + 7 H+ + Uroporphyrinogen III -> S-Adenosyl-L-homocysteine + Precorrin-1 in the cytosol. SAMU3, encoded by k141_98_289.
- S-Adenosyl-L-methionine + Precorrin-1 -> S-Adenosyl-L-homocysteine + Dihydrosirohydrochlorin + 8 H+ in the cytosol. ALMPC, encoded by k141_98_289.